One subsystem of AGORA2 Escherichia coli str K 12 substr MG1655, a genome-scale metabolic model of Escherichia coli str K 12 substr MG1655, version 2.01: 9 reactions and 14 genes.

- Succinyl-CoA <-> (R)-methylmalonyl-CoA(5-) in the cytosol. Methylmalonyl-CoA mutase (EC 5.4.99.2), encoded by 511145.12.peg.3012.
- 2-Oxobutanoate + CoA -> Formate + Propanoyl-CoA in the cytosol. 2-Oxobutanoate formate lyase (EC 2.3.1.54), encoded by 511145.12.peg.2682 or 511145.12.peg.3208 or 511145.12.peg.3208 or 511145.12.peg.4072 or 511145.12.peg.850 or 511145.12.peg.934.
- H2O + Oxaloacetate + Propanoyl-CoA -> 2-methylcitrate(3-) + CoA + H+ in the cytosol. 2-Methylcitrate Synthase (EC 2.3.3.5), encoded by 511145.12.peg.340.
- 2-methylcitrate(3-) -> (Z)-but-2-ene-1,2,3-tricarboxylate + H2O in the cytosol. 2-methylcitrate dehydratase (EC 4.2.1.79), encoded by 511145.12.peg.341.
- (Z)-but-2-ene-1,2,3-tricarboxylate + H2O -> (2S,3R)-3-hydroxybutane-1,2,3-tricarboxylate in the cytosol. 2-methylisocitrate dehydratase (EC 4.2.1.99), no gene assigned.
- (2S,3R)-3-hydroxybutane-1,2,3-tricarboxylate <-> Pyruvate + Succinate in the cytosol. methylisocitrate lyase (EC 4.1.3.30), encoded by 511145.12.peg.339.
- phosphate + Propanoyl-CoA -> CoA + Propanoyl phosphate in the cytosol. Phosphate acetyltransferase (EC 2.3.1.8), encoded by 511145.12.peg.2392.
- ADP + Propanoyl phosphate <-> ATP + Propionate in the cytosol. Propionate kinase (EC 2.7.2.1), encoded by 511145.12.peg.2391 or 511145.12.peg.3209 or 511145.12.peg.3209.
- ATP + CoA + Propionate -> ADP + phosphate + Propanoyl-CoA in the cytosol. Acetate Coenzyme A Ligase (ADP-Forming) (EC 6.2.1.13), encoded by 511145.12.peg.342 and 511145.12.peg.4192.

Subsystem: Propanoate metabolism